EMBL GEMs Clostridium fimetarium DSM 9179: Xylan Metabolism
Organism: Clostridium fimetarium DSM 9179
4 reactions and 1 gene.
The model file names no subsystems; reactions are grouped by the subsystem or pathway that their identifiers have in BiGG, VMH, KEGG or MetaCyc, so a group may be only a fragment of its pathway.

reaction | equation | compartment | EC | gene rule | PMID
Alpha-glucuronidase, de-branching xylan | H2O + Xylan (4 backbone units, 1 glcur side chain) ⇌ D-Glucuronate + Xylotetraose | cytosol | - | - | -
Exo-xylosidase | 3 H2O + Xylotetraose ⇌ 4 D-Xylose | cytosol | - | WP_092449642.1 | -
Exo-xylosidase | 2 H2O + Xylotriose ⇌ 3 D-Xylose | cytosol | - | WP_092449642.1 | -
Exo-xylosidase | H2O + Xylobiose ⇌ 2 D-Xylose | cytosol | - | WP_092449642.1 | -